Biosynthesis of secondary metabolites - Arsenophonus apicola ArsBeeUS (part 2 of 2)
KEGG pathway aet01110
Organism: Arsenophonus apicola ArsBeeUS (Prokaryotes > Bacteria > Enterobacteria > Arsenophonus)
Derived from the reference map by orthology, which does not show that the pathway is active here.
Only part of this genome's gene assignments is listed here.

## Further reactions
trans,trans-Farnesyl diphosphate <=> all-trans-Octaprenyl diphosphate. trans,trans-Farnesyl diphosphate + 5 Isopentenyl diphosphate <=> all-trans-Octaprenyl diphosphate + 5 Diphosphate (R09248, EC 2.5.1.90). Catalysed by octaprenyl-diphosphate synthase: ispB (LDL57_01300).
Acyl-carrier protein + Malonyl-CoA <=> Malonyl-[acyl-carrier protein]. Malonyl-CoA + Acyl-carrier protein <=> CoA + Malonyl-[acyl-carrier protein] (R01626, EC 2.3.1.39). Catalysed by [acyl-carrier-protein] S-malonyltransferase: fabD (LDL57_05945).
Acetyl-CoA <=> Malonyl-CoA. ATP + Acetyl-CoA + HCO3- <=> ADP + Orthophosphate + Malonyl-CoA (R00742, EC 6.4.1.2). Catalysed by acetyl-CoA carboxylase, biotin carboxylase subunit: accC (LDL57_14020); acetyl-CoA carboxylase carboxyl transferase subunit alpha: accA (LDL57_03585); acetyl-CoA carboxylase carboxyl transferase subunit beta: accD (LDL57_04815); acetyl-CoA carboxylase biotin carboxyl carrier protein: accB (LDL57_14015).
Acetate <=> Acetyl-CoA. ATP + Acetate + CoA <=> AMP + Diphosphate + Acetyl-CoA (R00235, EC 6.2.1.1). Catalysed by acetyl-CoA synthetase: acs (LDL57_00155).
Propanoyl-CoA + Acetyl-CoA <=> 2-Methylacetoacetyl-CoA. Propanoyl-CoA + Acetyl-CoA <=> CoA + 2-Methylacetoacetyl-CoA (R00927, EC 2.3.1.16). Catalysed by acetyl-CoA acyltransferase: fadI, fadA.
Malonyl-CoA <=> Dodecanoyl-[acyl-carrier protein]. Malonyl-CoA + Acetyl-CoA <=> Dodecanoyl-[acyl-carrier protein] (R11671). Catalysed by 3-oxoacyl-[acyl-carrier protein] reductase: fabG (LDL57_05950); enoyl-[acyl-carrier protein] reductase I: fabI (LDL57_07470); [acyl-carrier-protein] S-malonyltransferase: fabD.
L-Aspartate <=> Oxaloacetate. L-Aspartate + 2-Oxoglutarate <=> Oxaloacetate + L-Glutamate (R00355, EC 2.6.1.1). Catalysed by aspartate aminotransferase: LDL57_10115.
Oxaloacetate <=> Phosphoenolpyruvate. ATP + Oxaloacetate <=> ADP + Phosphoenolpyruvate + CO2 (R00341, EC 4.1.1.49). Catalysed by phosphoenolpyruvate carboxykinase (ATP): pckA (LDL57_00245).
Pyruvate <=> Phosphoenolpyruvate. ATP + Pyruvate + H2O <=> AMP + Phosphoenolpyruvate + Orthophosphate (R00199, EC 2.7.9.2). Catalysed by pyruvate, water dikinase: ppsA (LDL57_07290).
Pyruvate <=> Phosphoenolpyruvate. ATP + Pyruvate <=> ADP + Phosphoenolpyruvate (R00200, EC 2.7.1.40). Catalysed by pyruvate kinase: pykF (LDL57_07380), pyk (LDL57_08250).
Pyruvate <=> Acetyl-CoA. Pyruvate + CoA + NAD+ <=> Acetyl-CoA + CO2 + NADH + H+ (R00209, EC 1.2.1.104). Catalysed by pyruvate dehydrogenase E1 component: aceE (LDL57_12020); dihydrolipoyl dehydrogenase: lpdA; pyruvate dehydrogenase E2 component (dihydrolipoyllysine-residue acetyltransferase): aceF (LDL57_12015).
Pyruvate <=> Acetyl-CoA. 2 Reduced ferredoxin + Acetyl-CoA + CO2 + 2 H+ <=> 2 Oxidized ferredoxin + Pyruvate + CoA (R01196, EC 1.2.7.1). Catalysed by pyruvate-ferredoxin/flavodoxin oxidoreductase: nifJ (LDL57_04655).
4-Coumarate <=> 4-Hydroxystyrene. 4-Coumarate <=> 4-Hydroxystyrene + CO2 (R02952, EC 4.1.1.102). Catalysed by flavin prenyltransferase: LDL57_04840.
L-Tyrosine <=> 3-(4-Hydroxyphenyl)pyruvate. L-Tyrosine + 2-Oxoglutarate <=> 3-(4-Hydroxyphenyl)pyruvate + L-Glutamate (R00734, EC 2.6.1.1). Catalysed by aspartate aminotransferase: LDL57_10115.
Dimethylallyl diphosphate <=> tRNA containing 6-isopentenyladenosine. Dimethylallyl diphosphate + tRNA adenine <=> Diphosphate + tRNA containing 6-isopentenyladenosine (R01122, EC 2.5.1.75). Catalysed by tRNA dimethylallyltransferase: miaA (LDL57_01155).
Dimethylallyl diphosphate <=> 1-Hydroxy-2-methyl-2-butenyl 4-diphosphate. Dimethylallyl diphosphate + 2 Oxidized ferredoxin + H2O <=> 1-Hydroxy-2-methyl-2-butenyl 4-diphosphate + 2 Reduced ferredoxin + 2 H+ (R08210, EC 1.17.7.4). Catalysed by 4-hydroxy-3-methylbut-2-en-1-yl diphosphate reductase: ispH.
2,3-Dihydroxybenzoate <=> Enterochelin. 6 ATP + 3 2,3-Dihydroxybenzoate + 3 L-Serine <=> Enterochelin + 6 AMP + 6 Diphosphate (R07644, EC 6.3.2.14). Catalysed by enterobactin synthetase component D / holo-[acyl-carrier protein] synthase: LDL57_00330.
L-Valine <=> 3-Methyl-2-oxobutanoic acid. L-Valine + Pyruvate <=> 3-Methyl-2-oxobutanoic acid + L-Alanine (R01215, EC 2.6.1.66). Catalysed by valine--pyruvate aminotransferase: LDL57_15090; alanine-synthesizing transaminase: LDL57_05335.
2-Oxoglutarate <=> Succinyl-CoA. 2-Oxoglutarate + CoA + NAD+ <=> Succinyl-CoA + CO2 + NADH + H+ (R08549, EC 1.2.1.105). Catalysed by 2-oxoglutarate dehydrogenase E1 component: sucA (LDL57_10625); dihydrolipoyl dehydrogenase: lpdA.
L-Glutamate <=> L-Glutamyl 5-phosphate. ATP + L-Glutamate <=> ADP + L-Glutamyl 5-phosphate (R00239, EC 2.7.2.11). Catalysed by glutamate 5-kinase: proB (LDL57_02490).
L-Glutamate <=> N-Acetyl-L-glutamate. Acetyl-CoA + L-Glutamate <=> CoA + N-Acetyl-L-glutamate (R00259, EC 2.3.1.1). Catalysed by amino-acid N-acetyltransferase: argA (LDL57_03780).
Links L-2,4-Diaminobutanoate and 1,3-Diaminopropane. L-2,4-Diaminobutanoate <=> 1,3-Diaminopropane + CO2 (R07650, EC 4.1.1.86). Catalysed by L-2,4-diaminobutyrate decarboxylase: LDL57_13580.
Uroporphyrinogen I <=> Coproporphyrinogen I. Uroporphyrinogen I <=> Coproporphyrinogen I + 4 CO2 (R04972, EC 4.1.1.37). Catalysed by uroporphyrinogen decarboxylase: hemE.
Heme <=> Heme O. Heme + H2O + trans,trans-Farnesyl diphosphate <=> Heme O + Diphosphate (R07411, EC 2.5.1.141). Catalysed by heme o synthase: cyoE (LDL57_12730).
3-Phospho-D-glycerate <=> 3-Phospho-D-glyceroyl phosphate. ATP + 3-Phospho-D-glycerate <=> ADP + 3-Phospho-D-glyceroyl phosphate (R01512, EC 2.7.2.3). Catalysed by phosphoglycerate kinase: pgk (LDL57_03070).
3-Phospho-D-glycerate <=> 3-Phosphonooxypyruvate. 3-Phospho-D-glycerate + NAD+ <=> 3-Phosphonooxypyruvate + NADH + H+ (R01513, EC 1.1.1.95). Catalysed by D-3-phosphoglycerate dehydrogenase / 2-oxoglutarate reductase: serA (LDL57_11605).
L-Serine <=> Pyruvate. L-Serine <=> Pyruvate + Ammonia (R00220, EC 4.3.1.17, 4.3.1.19). Catalysed by L-serine dehydratase: LDL57_09030, LDL57_10445; threonine dehydratase: ilvA (LDL57_00885).
L-Serine <=> O-Phospho-L-serine. O-Phospho-L-serine + H2O <=> L-Serine + Orthophosphate (R00582, EC 3.1.3.3). Catalysed by phosphoserine phosphatase: serB (LDL57_13055).
O-Phospho-L-serine <=> 3-Phosphonooxypyruvate. O-Phospho-L-serine + 2-Oxoglutarate <=> 3-Phosphonooxypyruvate + L-Glutamate (R04173, EC 2.6.1.52). Catalysed by phosphoserine aminotransferase: serC (LDL57_10210).
2-(2'-Methylthio)ethylmalic acid <=> 3-(2'-Methylthio)ethylmalic acid (R08620, EC 4.2.1.170). Catalysed by 3-isopropylmalate/(R)-2-methylmalate dehydratase large subunit: leuC.
2-Oxo-5-methylthiopentanoic acid <=> Homomethionine. 2-Oxo-5-methylthiopentanoic acid + L-Amino acid <=> Homomethionine + 2-Oxo acid (R08622, EC 2.6.1.-). Catalysed by branched-chain amino acid aminotransferase: LDL57_00875.
2-Phospho-D-glycerate <=> Phosphoenolpyruvate. 2-Phospho-D-glycerate <=> Phosphoenolpyruvate + H2O (R00658, EC 4.2.1.11). Catalysed by enolase 1/2/3: eno (LDL57_03125).
2-Phospho-D-glycerate <=> 3-Phospho-D-glycerate (R01518, EC 5.4.2.11). Catalysed by 2,3-bisphosphoglycerate-dependent phosphoglycerate mutase: gpmA (LDL57_10510); 2,3-bisphosphoglycerate-dependent phosphoglycerate mutase: gpmB (LDL57_13020).
Ammonia <=> Carbamoyl phosphate. ATP + Ammonia + HCO3- <=> ADP + Carbamoyl phosphate + H2O (R00150, EC 2.7.2.2). Catalysed by carbamate kinase: arcC (LDL57_01775).
Ammonia <=> L-Glutamine. L-Glutamine + H2O <=> L-Glutamate + Ammonia (R00256, EC 3.5.1.2, 6.3.5.5). Catalysed by glutaminase: glsB (LDL57_02675); carbamoyl-phosphate synthase large subunit: carB; carbamoyl-phosphate synthase small subunit: carA.
L-Proline <=> (S)-1-Pyrroline-5-carboxylate. L-Proline + NAD+ <=> (S)-1-Pyrroline-5-carboxylate + NADH + H+ (R01248, EC 1.5.1.2). Catalysed by pyrroline-5-carboxylate reductase: proC (LDL57_02645).
L-Proline <=> (S)-1-Pyrroline-5-carboxylate. L-Proline + NADP+ <=> (S)-1-Pyrroline-5-carboxylate + NADPH + H+ (R01251, EC 1.5.1.2). Catalysed by pyrroline-5-carboxylate reductase: proC.
Phosphatidate <=> CDP-diacylglycerol. CDP-diacylglycerol + H2O <=> CMP + Phosphatidate (R01797, EC 3.6.1.26). Catalysed by CDP-diacylglycerol pyrophosphatase: LDL57_07935.
CDP-diacylglycerol <=> Phosphatidylserine. CDP-diacylglycerol + L-Serine <=> CMP + Phosphatidylserine (R01800, EC 2.7.8.8). Catalysed by CDP-diacylglycerol---serine O-phosphatidyltransferase: pssA (LDL57_10995).
Phosphatidylserine <=> Phosphatidylethanolamine. Phosphatidylserine <=> Phosphatidylethanolamine + CO2 (R02055, EC 4.1.1.65). Catalysed by phosphatidylserine decarboxylase: asd (LDL57_01120), LDL57_03375.
Phosphatidate <=> CDP-diacylglycerol. CTP + Phosphatidate <=> Diphosphate + CDP-diacylglycerol (R01799, EC 2.7.7.41). Catalysed by phosphatidate cytidylyltransferase: cdsA (LDL57_03635).
Phosphatidate <=> 1-Acyl-sn-glycerol 3-phosphate. Phosphatidate + CoA <=> 1-Acyl-sn-glycerol 3-phosphate + Acyl-CoA (R02241, EC 2.3.1.51). Catalysed by 1-acyl-sn-glycerol-3-phosphate acyltransferase: LDL57_03915.
1,2-Diacyl-sn-glycerol <=> Phosphatidate. ATP + 1,2-Diacyl-sn-glycerol <=> ADP + Phosphatidate (R02240, EC 2.7.1.107). Catalysed by diacylglycerol kinase (ATP): LDL57_14290.
ADP <=> ATP. ATP + NDP <=> ADP + Nucleoside triphosphate (R00331, EC 2.7.4.6). Catalysed by nucleoside-diphosphate kinase: ndk (LDL57_04485).
L-Glutamate 5-semialdehyde <=> L-Glutamyl 5-phosphate. L-Glutamate 5-semialdehyde + Orthophosphate + NADP+ <=> L-Glutamyl 5-phosphate + NADPH + H+ (R03313, EC 1.2.1.41). Catalysed by glutamate-5-semialdehyde dehydrogenase: proA (LDL57_02485).
L-Ornithine <=> Putrescine. L-Ornithine <=> Putrescine + CO2 (R00670, EC 4.1.1.17). Catalysed by ornithine decarboxylase: speF (LDL57_03310).
S-Adenosylmethioninamine + Putrescine <=> Spermidine. S-Adenosylmethioninamine + Putrescine <=> 5'-Methylthioadenosine + Spermidine (R01920, EC 2.5.1.16). Catalysed by spermidine synthase: speE (LDL57_03230).
sn-Glycerol 3-phosphate <=> Glycerone phosphate. sn-Glycerol 3-phosphate + NAD+ <=> Glycerone phosphate + NADH + H+ (R00842, EC 1.1.1.94). Catalysed by glycerol-3-phosphate dehydrogenase (NAD(P)+): gpsA (LDL57_00480).
sn-Glycerol 3-phosphate <=> Glycerone phosphate. sn-Glycerol 3-phosphate + NADP+ <=> Glycerone phosphate + NADPH + H+ (R00844, EC 1.1.1.94). Catalysed by glycerol-3-phosphate dehydrogenase (NAD(P)+): gpsA.
sn-Glycerol 3-phosphate <=> Glycerone phosphate. sn-Glycerol 3-phosphate + FAD <=> Glycerone phosphate + FADH2 (R00848, EC 1.1.5.3). Catalysed by glycerol-3-phosphate dehydrogenase: glpD (LDL57_00630).
sn-Glycerol 3-phosphate <=> 1-Acyl-sn-glycerol 3-phosphate. sn-Glycerol 3-phosphate + Acyl-CoA <=> 1-Acyl-sn-glycerol 3-phosphate + CoA (R00851, EC 2.3.1.15). Catalysed by glycerol-3-phosphate O-acyltransferase: plsB (LDL57_14295).
sn-Glycerol 3-phosphate <=> 1-Acyl-sn-glycerol 3-phosphate. Acyl phosphate + sn-Glycerol 3-phosphate <=> 1-Acyl-sn-glycerol 3-phosphate + Orthophosphate (R12241, EC 2.3.1.275). Catalysed by acyl phosphate:glycerol-3-phosphate acyltransferase: plsY (LDL57_04015).
D-Ribulose 5-phosphate <=> D-Xylulose 5-phosphate (R01529, EC 5.1.3.1). Catalysed by ribulose-phosphate 3-epimerase: rpe (LDL57_00175).
2-Polyprenyl-6-methoxyphenol <=> 2-Polyprenyl-6-methoxy-1,4-benzoquinone. 2-Polyprenyl-6-methoxyphenol + Oxygen <=> 2-Polyprenyl-6-methoxy-1,4-benzoquinone + H2O (R08773, EC 1.14.13.-). Catalysed by 2-octaprenyl-6-methoxyphenol hydroxylase: ubiH.
2-Polyprenyl-6-methoxy-1,4-benzoquinone <=> 2-Polyprenyl-3-methyl-6-methoxy-1,4-benzoquinone. 2-Polyprenyl-6-methoxy-1,4-benzoquinone + S-Adenosyl-L-methionine <=> 2-Polyprenyl-3-methyl-6-methoxy-1,4-benzoquinone + S-Adenosyl-L-homocysteine (R08774). Catalysed by demethylmenaquinone methyltransferase / 2-methoxy-6-polyprenyl-1,4-benzoquinol methylase: ubiE.
2-Polyprenyl-3-methyl-6-methoxy-1,4-benzoquinone <=> 2-Polyprenyl-3-methyl-5-hydroxy-6-methoxy-1,4-benzoquinone. 2-Polyprenyl-3-methyl-6-methoxy-1,4-benzoquinone + Reduced acceptor + Oxygen <=> 2-Polyprenyl-3-methyl-5-hydroxy-6-methoxy-1,4-benzoquinone + Acceptor + H2O (R08775, EC 1.14.13.-). Catalysed by 3-demethoxyubiquinol 3-hydroxylase: ubiF.
D-Fructose 6-phosphate <=> D-Fructose 1,6-bisphosphate. ATP + D-Fructose 6-phosphate <=> ADP + D-Fructose 1,6-bisphosphate (R00756, EC 2.7.1.11). Catalysed by 6-phosphofructokinase 1: pfkA (LDL57_00625).
D-Fructose 1,6-bisphosphate <=> Glycerone phosphate + D-Glyceraldehyde 3-phosphate (R01068, EC 4.1.2.13). Catalysed by fructose-bisphosphate aldolase, class II: fbaA (LDL57_03065); fructose-bisphosphate aldolase, class I: fbaB (LDL57_07060).
D-Glyceraldehyde 3-phosphate <=> Glycerone phosphate (R01015, EC 5.3.1.1). Catalysed by triosephosphate isomerase (TIM): tpiA (LDL57_15285).
D-Glyceraldehyde 3-phosphate <=> 3-Phospho-D-glyceroyl phosphate. D-Glyceraldehyde 3-phosphate + Orthophosphate + NAD+ <=> 3-Phospho-D-glyceroyl phosphate + NADH + H+ (R01061, EC 1.2.1.12). Catalysed by glyceraldehyde 3-phosphate dehydrogenase (phosphorylating): gapA (LDL57_07590).
D-Glyceraldehyde 3-phosphate + D-Fructose 6-phosphate <=> D-Erythrose 4-phosphate + D-Xylulose 5-phosphate. D-Fructose 6-phosphate + D-Glyceraldehyde 3-phosphate <=> D-Erythrose 4-phosphate + D-Xylulose 5-phosphate (R01067, EC 2.2.1.1). Catalysed by transketolase: tkt (LDL57_03080).
D-Glyceraldehyde 3-phosphate + Sedoheptulose 7-phosphate <=> D-Xylulose 5-phosphate + D-Ribose 5-phosphate. Sedoheptulose 7-phosphate + D-Glyceraldehyde 3-phosphate <=> D-Ribose 5-phosphate + D-Xylulose 5-phosphate (R01641, EC 2.2.1.1). Catalysed by transketolase: tkt.
D-Ribose 5-phosphate <=> 5-Phospho-alpha-D-ribose 1-diphosphate. ATP + D-Ribose 5-phosphate <=> AMP + 5-Phospho-alpha-D-ribose 1-diphosphate (R01049, EC 2.7.6.1). Catalysed by ribose-phosphate pyrophosphokinase: prs (LDL57_08855).
D-Ribose 5-phosphate <=> D-Ribulose 5-phosphate (R01056, EC 5.3.1.6). Catalysed by ribose 5-phosphate isomerase A: rpiA (LDL57_11610).
D-Glyceraldehyde 3-phosphate + Sedoheptulose 7-phosphate <=> D-Erythrose 4-phosphate + D-Fructose 6-phosphate. Sedoheptulose 7-phosphate + D-Glyceraldehyde 3-phosphate <=> D-Erythrose 4-phosphate + D-Fructose 6-phosphate (R08575, EC 2.2.1.2). Catalysed by transaldolase: tal (LDL57_12975).
D-Fructose 6-phosphate <=> D-Fructose 1,6-bisphosphate. D-Fructose 1,6-bisphosphate + H2O <=> D-Fructose 6-phosphate + Orthophosphate (R00762, EC 3.1.3.11). Catalysed by fructose-1,6-bisphosphatase I: fbp (LDL57_01275).
2-Oxoadipate <=> Glutaryl-CoA. 2-Oxoadipate + CoA + NAD+ <=> Glutaryl-CoA + CO2 + NADH + H+ (R01933, EC 1.2.1.-). Catalysed by dihydrolipoyl dehydrogenase: lpdA.
Indole <=> L-Tryptophan. L-Serine + Indole <=> L-Tryptophan + H2O (R00674, EC 4.2.1.20). Catalysed by tryptophan synthase alpha chain: trpA; tryptophan synthase beta chain: trpB.
S-Adenosyl-L-methionine <=> S-Adenosylmethioninamine. S-Adenosyl-L-methionine + H+ <=> S-Adenosylmethioninamine + CO2 (R00178, EC 4.1.1.50). Catalysed by S-adenosylmethionine decarboxylase: speD (LDL57_03235).
L-Arginine <=> Agmatine. L-Arginine <=> Agmatine + CO2 (R00566, EC 4.1.1.19). Catalysed by arginine decarboxylase: speA (LDL57_12235).
Agmatine <=> Putrescine. Agmatine + H2O <=> Putrescine + Urea (R01157, EC 3.5.3.11). Catalysed by agmatinase: speB (LDL57_12230).
Agmatine <=> N-Carbamoylputrescine. Agmatine + H2O <=> N-Carbamoylputrescine + Ammonia (R01416, EC 3.5.3.12). Catalysed by agmatine deiminase: LDL57_13280.
Prephenate <=> 3-(4-Hydroxyphenyl)pyruvate. Prephenate + NAD+ <=> 3-(4-Hydroxyphenyl)pyruvate + CO2 + NADH + H+ (R01728, EC 1.3.1.12). Catalysed by chorismate mutase / prephenate dehydrogenase: tyrA.
Isocitrate <=> Oxalosuccinate. Isocitrate + NADP+ <=> Oxalosuccinate + NADPH + H+ (R01899, EC 1.1.1.42). Catalysed by isocitrate dehydrogenase: icd (LDL57_06150).
Oxalosuccinate <=> 2-Oxoglutarate. Oxalosuccinate <=> 2-Oxoglutarate + CO2 (R00268, EC 1.1.1.42). Catalysed by isocitrate dehydrogenase: icd.
(S)-Malate <=> Oxaloacetate. (S)-Malate + Quinone <=> Oxaloacetate + Hydroquinone (R00361, EC 1.1.5.4). Catalysed by malate dehydrogenase (quinone): mqo (LDL57_14190).
(S)-Malate <=> Fumarate. (S)-Malate <=> Fumarate + H2O (R01082, EC 4.2.1.2). Catalysed by fumarate hydratase, class II: fumC (LDL57_07885).
D-Glucose 1-phosphate <=> alpha-D-Glucose 6-phosphate (R00959, EC 5.4.2.2). Catalysed by phosphoglucomutase: pgm (LDL57_10695).
alpha-D-Glucose 6-phosphate <=> beta-D-Glucose 6-phosphate (R02739, EC 5.3.1.9). Catalysed by glucose-6-phosphate isomerase: pgi (LDL57_14310).
beta-D-Glucose 6-phosphate <=> D-Glucono-1,5-lactone 6-phosphate. beta-D-Glucose 6-phosphate + NADP+ <=> D-Glucono-1,5-lactone 6-phosphate + NADPH + H+ (R02736, EC 1.1.1.363, 1.1.1.49). Catalysed by glucose-6-phosphate 1-dehydrogenase: zwf (LDL57_08240).
D-Glucono-1,5-lactone 6-phosphate <=> 6-Phospho-D-gluconate. D-Glucono-1,5-lactone 6-phosphate + H2O <=> 6-Phospho-D-gluconate (R02035, EC 3.1.1.31). Catalysed by 6-phosphogluconolactonase: pgl (LDL57_09500).
6-Phospho-D-gluconate <=> D-Ribulose 5-phosphate. 6-Phospho-D-gluconate + NADP+ <=> D-Ribulose 5-phosphate + CO2 + NADPH + H+ (R01528, EC 1.1.1.44). Catalysed by 6-phosphogluconate dehydrogenase: gndA (LDL57_09285).
6-Phospho-D-gluconate <=> D-Ribulose 5-phosphate. 6-Phospho-D-gluconate + NAD+ <=> D-Ribulose 5-phosphate + CO2 + NADH + H+ (R10221, EC 1.1.1.343). Catalysed by 6-phosphogluconate dehydrogenase: gndA.
beta-D-Glucose 6-phosphate <=> D-Glucono-1,5-lactone 6-phosphate. beta-D-Glucose 6-phosphate + NAD+ <=> D-Glucono-1,5-lactone 6-phosphate + NADH + H+ (R10907, EC 1.1.1.363). Catalysed by glucose-6-phosphate 1-dehydrogenase: zwf.
alpha-D-Glucose 6-phosphate <=> beta-D-Fructose 6-phosphate (R02740, EC 5.3.1.9). Catalysed by glucose-6-phosphate isomerase: pgi.
alpha-D-Glucose 6-phosphate <=> D-Fructose 6-phosphate (R13199, EC 5.3.1.9). Catalysed by glucose-6-phosphate isomerase: pgi.
D-Glucose 1-phosphate <=> D-Glucose 6-phosphate (R08639, EC 5.4.2.2). Catalysed by phosphoglucomutase: pgm.
D-Gluconic acid <=> 6-Phospho-D-gluconate. ATP + D-Gluconic acid <=> ADP + 6-Phospho-D-gluconate (R01737, EC 2.7.1.12). Catalysed by gluconokinase: gntK (LDL57_14275).
D-Glucose 6-phosphate <=> D-Fructose 6-phosphate (R00771, EC 5.3.1.9). Catalysed by glucose-6-phosphate isomerase: pgi.
1D-myo-Inositol 3-phosphate <=> myo-Inositol. 1D-myo-Inositol 3-phosphate + H2O <=> myo-Inositol + Orthophosphate (R01187, EC 3.1.3.25). Catalysed by myo-inositol-1(or 4)-monophosphatase: suhB (LDL57_04425).
Succinate <=> Succinyl-CoA. ATP + Succinate + CoA <=> ADP + Orthophosphate + Succinyl-CoA (R00405, EC 6.2.1.5). Catalysed by succinyl-CoA synthetase alpha subunit: sucD (LDL57_10610); succinyl-CoA synthetase beta subunit: sucC (LDL57_10615).
Succinate <=> Fumarate. Quinone + Succinate <=> Hydroquinone + Fumarate (R02164, EC 1.3.5.1). Catalysed by succinate dehydrogenase flavoprotein subunit: sdhA (LDL57_10635); succinate dehydrogenase iron-sulfur subunit: LDL57_10630; succinate dehydrogenase cytochrome b subunit: sdhC (LDL57_10645); succinate dehydrogenase membrane anchor subunit: sdhD (LDL57_10640); succinate dehydrogenase flavoprotein subunit: frdA (LDL57_14140); succinate dehydrogenase iron-sulfur subunit: LDL57_14145; succinate dehydrogenase subunit C: frdC (LDL57_14150); succinate dehydrogenase subunit D: frdD (LDL57_14155).
L-Threonine <=> 2-Oxobutanoate. L-Threonine <=> 2-Oxobutanoate + Ammonia (R00996, EC 4.3.1.19). Catalysed by threonine dehydratase: ilvA.
Penicillin <=> Penicilloic acid. Penicillin + H2O <=> Penicilloic acid (R06363, EC 3.5.2.6). Catalysed by beta-lactamase class A: bla (LDL57_00335).
Fe-coproporphyrin III <=> Coproporphyrin III. Fe-coproporphyrin III + 2 H+ <=> Coproporphyrin III + Fe2+ (R11329, EC 4.99.1.9). Catalysed by protoporphyrin/coproporphyrin ferrochelatase: hemH.
Aminofructose 6-phosphate <=> Iminoerythrose 4-phosphate. Aminofructose 6-phosphate + D-Ribose 5-phosphate <=> Iminoerythrose 4-phosphate + Sedoheptulose 7-phosphate (R06590, EC 2.2.1.1). Catalysed by transketolase: tkt.
AMP <=> ADP. ATP + AMP <=> 2 ADP (R00127, EC 2.7.4.3). Catalysed by adenylate kinase: adk (LDL57_12560).
IMP <=> 1-(5'-Phosphoribosyl)-5-formamido-4-imidazolecarboxamide. IMP + H2O <=> 1-(5'-Phosphoribosyl)-5-formamido-4-imidazolecarboxamide (R01127, EC 3.5.4.10). Catalysed by phosphoribosylaminoimidazolecarboxamide formyltransferase / IMP cyclohydrolase: purH (LDL57_14645).
IMP <=> Xanthosine 5'-phosphate. IMP + NAD+ + H2O <=> Xanthosine 5'-phosphate + NADH + H+ (R01130, EC 1.1.1.205). Catalysed by IMP dehydrogenase: guaB (LDL57_07255).
Xanthosine 5'-phosphate <=> Xanthine. Xanthosine 5'-phosphate + Diphosphate <=> Xanthine + 5-Phospho-alpha-D-ribose 1-diphosphate (R02142, EC 2.4.2.22, 2.4.2.8). Catalysed by hypoxanthine phosphoribosyltransferase: hpt (LDL57_03215); xanthine phosphoribosyltransferase: gpt (LDL57_02505).
Xanthosine 5'-phosphate <=> Xanthosine. Xanthosine 5'-phosphate + H2O <=> Xanthosine + Orthophosphate (R02719, EC 3.1.3.5). Catalysed by 5'/3'-nucleotidase: surE (LDL57_03455).
Xanthosine <=> Xanthine. Xanthosine + Orthophosphate <=> Xanthine + alpha-D-Ribose 1-phosphate (R02297, EC 2.4.2.1). Catalysed by purine-nucleoside phosphorylase: deoD (LDL57_13065).
L-Asparagine <=> L-Aspartate. ATP + L-Aspartate + Ammonia <=> AMP + Diphosphate + L-Asparagine (R00483, EC 6.3.1.1). Catalysed by aspartate--ammonia ligase: asnA (LDL57_00110).
L-Asparagine <=> L-Aspartate. L-Asparagine + H2O <=> L-Aspartate + Ammonia (R00485, EC 3.5.1.1). Catalysed by L-asparaginase: ansB (LDL57_03050), ansA (LDL57_07610), ansB (LDL57_10215).
N-Acetylornithine <=> L-Ornithine. N-Acetylornithine + H2O <=> Acetate + L-Ornithine (R00669, EC 3.5.1.16). Catalysed by acetylornithine deacetylase: argE (LDL57_00785).
Ethanol <=> Acetaldehyde. Ethanol + NAD+ <=> Acetaldehyde + NADH + H+ (R00754, EC 1.1.1.1). Catalysed by acetaldehyde dehydrogenase / alcohol dehydrogenase: adhE (LDL57_07670); alcohol dehydrogenase: LDL57_10465.
5-Phosphoribosylamine <=> 5-Phospho-alpha-D-ribose 1-diphosphate. 5-Phosphoribosylamine + Diphosphate + L-Glutamate <=> L-Glutamine + 5-Phospho-alpha-D-ribose 1-diphosphate + H2O (R01072, EC 2.4.2.14). Catalysed by amidophosphoribosyltransferase: purF (LDL57_04835).
L-Leucine <=> 4-Methyl-2-oxopentanoate. L-Leucine + 2-Oxoglutarate <=> 4-Methyl-2-oxopentanoate + L-Glutamate (R01090, EC 2.6.1.42). Catalysed by branched-chain amino acid aminotransferase: LDL57_00875.
Apo-[acyl-carrier protein] <=> Acyl-carrier protein. CoA + Apo-[acyl-carrier protein] <=> Adenosine 3',5'-bisphosphate + Acyl-carrier protein (R01625, EC 2.7.8.7). Catalysed by holo-[acyl-carrier protein] synthase: acpS (LDL57_04350); enterobactin synthetase component D / holo-[acyl-carrier protein] synthase: LDL57_00330.
(S)-3-Hydroxybutanoyl-CoA <=> Acetoacetyl-CoA. (S)-3-Hydroxybutanoyl-CoA + NAD+ <=> Acetoacetyl-CoA + NADH + H+ (R01975, EC 1.1.1.35). Catalysed by 3-hydroxyacyl-CoA dehydrogenase / enoyl-CoA hydratase / 3-hydroxybutyryl-CoA epimerase: fadJ (LDL57_04735); 3-hydroxyacyl-CoA dehydrogenase / enoyl-CoA hydratase / 3-hydroxybutyryl-CoA epimerase / enoyl-CoA isomerase: fadB (LDL57_13180).
(S)-3-Hydroxybutanoyl-CoA <=> Crotonoyl-CoA. (S)-3-Hydroxybutanoyl-CoA <=> Crotonoyl-CoA + H2O (R03026, EC 4.2.1.17). Catalysed by 3-hydroxyacyl-CoA dehydrogenase / enoyl-CoA hydratase / 3-hydroxybutyryl-CoA epimerase: fadJ; 3-hydroxyacyl-CoA dehydrogenase / enoyl-CoA hydratase / 3-hydroxybutyryl-CoA epimerase / enoyl-CoA isomerase: fadB.
5-Phosphoribosylamine <=> 5'-Phosphoribosylglycinamide. ATP + 5-Phosphoribosylamine + Glycine <=> ADP + Orthophosphate + 5'-Phosphoribosylglycinamide (R04144, EC 6.3.4.13). Catalysed by phosphoribosylamine---glycine ligase: purD (LDL57_14650).
5'-Phosphoribosylglycinamide <=> 5'-Phosphoribosyl-N-formylglycinamide. 10-Formyltetrahydrofolate + 5'-Phosphoribosylglycinamide <=> Tetrahydrofolate + 5'-Phosphoribosyl-N-formylglycinamide (R04325, EC 2.1.2.2). Catalysed by phosphoribosylglycinamide formyltransferase 1: purN (LDL57_07130).
5'-Phosphoribosyl-N-formylglycinamide <=> 2-(Formamido)-N1-(5'-phosphoribosyl)acetamidine. ATP + 5'-Phosphoribosyl-N-formylglycinamide + L-Glutamine + H2O <=> ADP + Orthophosphate + 2-(Formamido)-N1-(5'-phosphoribosyl)acetamidine + L-Glutamate (R04463, EC 6.3.5.3). Catalysed by phosphoribosylformylglycinamidine synthase: purL (LDL57_04375).
2-(Formamido)-N1-(5'-phosphoribosyl)acetamidine <=> Aminoimidazole ribotide. ATP + 2-(Formamido)-N1-(5'-phosphoribosyl)acetamidine <=> ADP + Orthophosphate + Aminoimidazole ribotide (R04208, EC 6.3.3.1). Catalysed by phosphoribosylformylglycinamidine cyclo-ligase: purM (LDL57_07135).
Aminoimidazole ribotide <=> 5-Carboxyamino-1-(5-phospho-D-ribosyl)imidazole. ATP + Aminoimidazole ribotide + HCO3- <=> ADP + Orthophosphate + 5-Carboxyamino-1-(5-phospho-D-ribosyl)imidazole (R07404, EC 6.3.4.18). Catalysed by 5-(carboxyamino)imidazole ribonucleotide synthase: purK (LDL57_12485).
5-Carboxyamino-1-(5-phospho-D-ribosyl)imidazole <=> 1-(5-Phospho-D-ribosyl)-5-amino-4-imidazolecarboxylate (R07405, EC 5.4.99.18). Catalysed by 5-(carboxyamino)imidazole ribonucleotide mutase: purE (LDL57_12480).
1-(5-Phospho-D-ribosyl)-5-amino-4-imidazolecarboxylate <=> 1-(5'-Phosphoribosyl)-5-amino-4-(N-succinocarboxamide)-imidazole. ATP + 1-(5-Phospho-D-ribosyl)-5-amino-4-imidazolecarboxylate + L-Aspartate <=> ADP + Orthophosphate + 1-(5'-Phosphoribosyl)-5-amino-4-(N-succinocarboxamide)-imidazole (R04591, EC 6.3.2.6). Catalysed by phosphoribosylaminoimidazole-succinocarboxamide synthase: LDL57_07190.
1-(5'-Phosphoribosyl)-5-amino-4-(N-succinocarboxamide)-imidazole <=> 1-(5'-Phosphoribosyl)-5-amino-4-imidazolecarboxamide. 1-(5'-Phosphoribosyl)-5-amino-4-(N-succinocarboxamide)-imidazole <=> Fumarate + 1-(5'-Phosphoribosyl)-5-amino-4-imidazolecarboxamide (R04559, EC 4.3.2.2). Catalysed by adenylosuccinate lyase: purB (LDL57_06125).
1-(5'-Phosphoribosyl)-5-amino-4-imidazolecarboxamide <=> 1-(5'-Phosphoribosyl)-5-formamido-4-imidazolecarboxamide. 10-Formyltetrahydrofolate + 1-(5'-Phosphoribosyl)-5-amino-4-imidazolecarboxamide <=> Tetrahydrofolate + 1-(5'-Phosphoribosyl)-5-formamido-4-imidazolecarboxamide (R04560, EC 2.1.2.3). Catalysed by phosphoribosylaminoimidazolecarboxamide formyltransferase / IMP cyclohydrolase: purH.
(2S,3S)-3-Hydroxy-2-methylbutanoyl-CoA <=> 2-Methylacetoacetyl-CoA. (2S,3S)-3-Hydroxy-2-methylbutanoyl-CoA + NAD+ <=> 2-Methylacetoacetyl-CoA + NADH + H+ (R04203, EC 1.1.1.35). Catalysed by 3-hydroxyacyl-CoA dehydrogenase / enoyl-CoA hydratase / 3-hydroxybutyryl-CoA epimerase: fadJ; 3-hydroxyacyl-CoA dehydrogenase / enoyl-CoA hydratase / 3-hydroxybutyryl-CoA epimerase / enoyl-CoA isomerase: fadB.
(2S,3S)-3-Hydroxy-2-methylbutanoyl-CoA <=> 2-Methylbut-2-enoyl-CoA. (2S,3S)-3-Hydroxy-2-methylbutanoyl-CoA <=> 2-Methylbut-2-enoyl-CoA + H2O (R04204, EC 4.2.1.17). Catalysed by 3-hydroxyacyl-CoA dehydrogenase / enoyl-CoA hydratase / 3-hydroxybutyryl-CoA epimerase: fadJ; 3-hydroxyacyl-CoA dehydrogenase / enoyl-CoA hydratase / 3-hydroxybutyryl-CoA epimerase / enoyl-CoA isomerase: fadB.
2-Octaprenyl-6-methoxy-1,4-benzoquinone <=> 2-Octaprenyl-3-methyl-6-methoxy-1,4-benzoquinone. 2-Octaprenyl-6-methoxy-1,4-benzoquinone + S-Adenosyl-L-methionine <=> 2-Octaprenyl-3-methyl-6-methoxy-1,4-benzoquinone + S-Adenosyl-L-homocysteine (R04990). Catalysed by demethylmenaquinone methyltransferase / 2-methoxy-6-polyprenyl-1,4-benzoquinol methylase: ubiE.
2-Octaprenyl-3-methyl-5-hydroxy-6-methoxy-1,4-benzoquinone <=> Ubiquinone-8. 2-Octaprenyl-3-methyl-5-hydroxy-6-methoxy-1,4-benzoquinone + S-Adenosyl-L-methionine <=> Ubiquinone-8 + S-Adenosyl-L-homocysteine (R05614, EC 2.1.1.64). Catalysed by 2-polyprenyl-6-hydroxyphenyl methylase / 3-demethylubiquinone-9 3-methyltransferase: ubiG.
UDP-glucose <=> D-Glucose 1-phosphate. UTP + D-Glucose 1-phosphate <=> Diphosphate + UDP-glucose (R00289, EC 2.7.7.9). Catalysed by UTP--glucose-1-phosphate uridylyltransferase: galU (LDL57_07655).
Enzyme N6-(dihydrolipoyl)lysine + NAD+ <=> Enzyme N6-(lipoyl)lysine + NADH + H+ (R07618, EC 1.8.1.4). Catalysed by dihydrolipoyl dehydrogenase: lpdA.

## Other genes on the map
glpE (LDL57_00645): thiosulfate sulfurtransferase GlpE [K02439; EC 2.8.1.1]
plsX (LDL57_05935): phosphate acyltransferase PlsX [K03621; EC 2.3.1.274]

## Modules complete in this genome
Valine/isoleucine biosynthesis, pyruvate => valine / 2-oxobutanoate => isoleucine (M00019)
Cysteine biosynthesis, serine => cysteine (M00021)
Shikimate pathway, phosphoenolpyruvate + erythrose-4P => chorismate (M00022)
Tryptophan biosynthesis, chorismate => tryptophan (M00023)
Riboflavin biosynthesis, plants and bacteria, GTP => riboflavin/FMN/FAD (M00125)
Menaquinone biosynthesis, chorismate (+ polyprenyl-PP) => menaquinol (M00116)
Ubiquinone biosynthesis, prokaryotes, chorismate (+ polyprenyl-PP) => ubiquinol (M00117)
Threonine biosynthesis, aspartate => homoserine => threonine (M00018)
Heme biosynthesis, plants and bacteria, glutamate => heme (M00121)
Leucine biosynthesis, 2-oxoisovalerate => 2-oxoisocaproate (M00432)
